Galactose metabolism in Gemella sanguinis M325
Subsystem of AGORA2 Gemella sanguinis M325, a genome-scale metabolic model of Gemella sanguinis M325, version 2.01. It holds 6 reactions and 5 genes.
Reactions are grouped by the subsystem they have in other AGORA2 strains.

1. 2-dehydro-3-deoxy-6-phosphogalactonate aldolase (DDPGALA), EC 4.1.2.21
   2-Dehydro-3-deoxy-D-galactonate 6-phosphate ⇌ Glyceraldehyde 3-phosphate + Pyruvate  (cytoplasm)
   Genes: g.2335.peg.513
   MetaNetX MNXR55208

2. Galactokinase (GALK), EC 2.7.1.6
   ATP + D-Galactose → ADP + D-galactopyranose 1-phosphate + proton  (cytoplasm)
   MetaNetX MNXR32659

3. UDPglucose-Hexose-1-Phosphate Uridylyltransferase (UGLT), EC 2.7.7.12
   D-galactopyranose 1-phosphate + UDPglucose ⇌ D-Glucose 1-phosphate + UDP-D-galactose(2-)  (cytoplasm)
   KEGG R00955; MetaNetX MNXR105090

4. UTP-Glucose-1-Phosphate Uridylyltransferase (GALU), EC 2.7.7.9
   D-Glucose 1-phosphate + proton + UTP ⇌ Diphosphate + UDPglucose  (cytoplasm)
   Genes: g.2335.peg.1317
   MetaNetX MNXR69105

5. UDPglucose 4-Epimerase (UDPG4E), EC 5.1.3.2
   UDPglucose ⇌ UDP-D-galactose(2-)  (cytoplasm)
   Genes: g.2335.peg.1132
   KEGG R00291; MetaNetX MNXR105057

6. Galactitol-1-phosphate dehydrogenase (GLTPD), EC 1.1.1.251
   Galactitol 1-phosphate + Nicotinamide adenine dinucleotide ⇌ proton + Nicotinamide adenine dinucleotide - reduced + D-Tagatose 6-phosphate  (cytoplasm)
   Genes: g.2335.peg.130 or g.2335.peg.37 or g.2335.peg.37 or g.2335.peg.130
   MetaNetX MNXR2713

Genes: g.2335.peg.513, g.2335.peg.1317, g.2335.peg.130, g.2335.peg.37, g.2335.peg.1132